One subsystem of SRR9274678.asm1 (Gibbons-Lab/2021_microbiome_course_data), a genome-scale metabolic model of an organism or community that the file does not name: 10 reactions and 2 genes.
The model file names no subsystems; reactions are grouped by the subsystem or pathway that their identifiers have in BiGG, VMH, KEGG or MetaCyc, so a group may be only a fragment of its pathway.

1. Betaine-aldehyde dehydrogenase, EC 1.2.1.8
   Betaine aldehyde + H2O + Nicotinamide adenine dinucleotide phosphate => Glycine betaine + 2 H+ + Nicotinamide adenine dinucleotide phosphate - reduced  (cytosol)
   Genes: k141_67_186

2. Creatinase
   Creatine cytosol + H2O => Sarcosine + Urea  (cytosol)

3. Sarcosine oxidase  tetrahydrofolate dependent
   O2 + Sarcosine + 5,6,7,8-Tetrahydrofolate => Glycine + Hydrogen peroxide + 5,10-Methylenetetrahydrofolate  (cytosol)

4. Carnitine 3 dehydrogenase
   L-Carnitine + Nicotinamide adenine dinucleotide => 3 dehydrocarnitine + H+ + Nicotinamide adenine dinucleotide - reduced  (cytosol)

5. 3 oxoacid CoA transferase  Succinyl CoA dehydrocarnitine
   3 dehydrocarnitine + Succinyl-CoA => 3 dehydrocarnitine coenzyme A + Succinate  (cytosol)

6. Glycine betaine CoA C acetyltransferase
   Coenzyme A + 3 dehydrocarnitine coenzyme A <=> Acetyl-CoA + Glycine betaine coenzyme A  (cytosol)

7. Glycine betaine CoA thioesterase
   Glycine betaine coenzyme A + H2O => Coenzyme A + Glycine betaine + H+  (cytosol)

8. Creatinine iminohydrolase
   Creatinine + H2O + H+ => N Methylhydantoin + Ammonium  (cytosol)
   Genes: k141_58_42

9. N methylhydantoinase  ATP hydrolysing
   ATP + 2 H2O + N Methylhydantoin => N Carbamoylsarcosine + ADP + 2 H+ + Phosphate  (cytosol)

10. N carbamoylsarcosine amidohydrolase
   N Carbamoylsarcosine + H2O + 2 H+ => CO2 + Ammonium + Sarcosine  (cytosol)

Subsystem: Alternate Carbon and Nitrogen source, Amines and Polyamines Metabolism